One subsystem of AGORA2 Eubacterium hallii DSM 3353, a genome-scale metabolic model of Eubacterium hallii DSM 3353, version 2.01: 10 reactions and 13 genes.

- 2 Acetyl-CoA ⇌ Acetoacetyl-CoA + CoA in the cytosol. Acetyl Coenzyme A C-Acetyltransferase (EC 2.3.1.9), encoded by 411469.3.peg.60 or 411469.3.peg.60. Rhea 21039; KEGG R00238; MetaNetX MNXR95194.
- chorismate + L-glutamine → anthranilate + L-glutamate + H+ + Pyruvate in the cytosol. anthranilate synthase (EC 4.1.3.27), encoded by 411469.3.1748_1.peg or 411469.3.1749_2.peg. MetaNetX MNXR32743.
- anthranilate + 5-Phospho-alpha-D-ribose 1-diphosphate → Diphosphate + N-(5-Phospho-D-ribosyl)anthranilate in the cytosol. anthranilate phosphoribosyltransferase (EC 2.4.2.18), encoded by 411469.3.1629_5.peg. MetaNetX MNXR68365.
- N-(5-Phospho-D-ribosyl)anthranilate ⇌ 1-(2-Carboxyphenylamino)-1-deoxy-D-ribulose 5-phosphate in the cytosol. phosphoribosylanthranilate isomerase (EC 5.3.1.24), encoded by 411469.3.1751_6.peg. MetaNetX MNXR4422.
- 1-(2-Carboxyphenylamino)-1-deoxy-D-ribulose 5-phosphate + H+ → C-(3-Indolyl)-glycerol 3-phosphate + CO2 + H2O in the cytosol. indole-3-glycerol-phosphate synthase (EC 4.1.1.48), encoded by 411469.3.1750_9.peg. MetaNetX MNXR3091.
- C-(3-Indolyl)-glycerol 3-phosphate + L-serine → Glyceraldehyde 3-phosphate + H2O + L-tryptophan in the cytosol. tryptophan synthase (indoleglycerol phosphate) (EC 4.2.1.20), encoded by 411469.3.1752_11.peg or 411469.3.1753_10.peg. MetaNetX MNXR7565.
- 2-Oxoglutarate + L-tryptophan ⇌ L-glutamate + Indolepyruvate in the cytosol. tryptophan transaminase (EC 2.6.1.27), encoded by 411469.3.peg.1806.
- C-(3-Indolyl)-glycerol 3-phosphate → Glyceraldehyde 3-phosphate + Indole in the cytosol. tryptophan synthase (indoleglycerol phosphate) (EC 4.1.2.8, 4.2.1.20), encoded by 411469.3.peg.1752 or 411469.3.peg.1753.
- Indole + L-serine → H2O + L-tryptophan in the cytosol. tryptophan synthase (indole) (EC 4.2.1.122, 4.2.1.20), encoded by 411469.3.peg.1752 or 411469.3.peg.1753.
- chorismate + Ammonium → anthranilate + H2O + H+ + Pyruvate in the cytosol. anthranilate synthase 2 (EC 4.1.3.27), encoded by 411469.3.peg.1748 or 411469.3.peg.1749. MetaNetX MNXR81688.

Genes: 411469.3.peg.60, 411469.3.1629_5.peg, 411469.3.1748_1.peg, 411469.3.1749_2.peg, 411469.3.peg.1748, 411469.3.peg.1749, 411469.3.1750_9.peg, 411469.3.1751_6.peg, 411469.3.1752_11.peg, 411469.3.1753_10.peg, 411469.3.peg.1752, 411469.3.peg.1753, 411469.3.peg.1806

Subsystem: Tryptophan metabolism